Glycerophospholipid metabolism in Vibrio genomosp F6 str FF 238 (part 1 of 2)
Subsystem of EMBL GEMs Vibrio genomosp F6 str FF 238, a genome-scale metabolic model of Vibrio genomosp F6 str FF 238. It holds 210 reactions and 23 genes.
The model file names no subsystems; reactions are grouped by the subsystem or pathway that their identifiers have in BiGG, VMH, KEGG or MetaCyc, so a group may be only a fragment of its pathway.

- Dodecanoyl-ACP (n-C12:0ACP) + H+ + Phosphate -> Acyl carrier protein + Dodecanoly-phosphate (n-C12:0) in the cytosol. Acyl-(acyl carrier protein):phosphate acyltransferase (C12:0), encoded by WP_017051313.1 and WP_017051317.1.
- Dodecanoly-phosphate (n-C12:0) + Glycerol 3-phosphate -> 1-dodecanoyl-sn-glycerol 3-phosphate + H+ + Phosphate in the cytosol. Acyl-phosphate:glycerol-3-phosphate acyltransferase (C12:0), encoded by WP_017051118.1.
- 1-dodecanoyl-sn-glycerol 3-phosphate + Dodecanoyl-ACP (n-C12:0ACP) -> Acyl carrier protein + 1,2-didodecanoyl-sn-glycerol 3-phosphate in the cytosol. 1-tetradecanoyl-sn-glycerol 3-phosphate O-acyltransferase (n-C12:0) (EC 2.3.1.51), encoded by WP_017052148.1.
- CTP + H+ + 1,2-didodecanoyl-sn-glycerol 3-phosphate -> CDP-1,2-didodecanoylglycerol + Diphosphate in the cytosol. CDP-diacylglycerol synthetase (n-C12:0) (EC 2.7.7.41), encoded by WP_017053980.1.
- CDP-1,2-didodecanoylglycerol + Glycerol 3-phosphate -> CMP + H+ + Phosphatidylglycerophosphate (didodecanoyl, n-C12:0) in the cytosol. Phosphatidylglycerol synthase (n-C12:0) (EC 2.7.8.5), encoded by WP_017052024.1.
- H2O + Phosphatidylglycerophosphate (didodecanoyl, n-C12:0) -> Phosphatidylglycerol (didodecanoyl, n-C12:0) + Phosphate in the cytosol. Phosphatidylglycerol phosphate phosphatase (n-C14:0) (EC 3.1.3.27), encoded by WP_017051716.1 or WP_017052440.1.
- CDP-1,2-didodecanoylglycerol + L-Serine -> CMP + H+ + Phosphatidylserine (didodecanoyl, n-C12:0) in the cytosol. Phosphatidylserine syntase (n-C12:0) (EC 2.7.8.8), encoded by WP_017051019.1.
- H+ + Phosphatidylserine (didodecanoyl, n-C12:0) -> CO2 + Phosphatidylethanolamine (didodecanoyl, n-C12:0) in the cytosol. Phosphatidylserine decarboxylase (n-C12:0) (EC 4.1.1.65), encoded by WP_017053392.1.
- H2O + 1,2-didodecanoyl-sn-glycerol 3-phosphate -> 1,2-Diacyl-sn-glycerol (didodecanoyl, n-C12:0) + Phosphate in the cytosol. Phosphatidate phosphatase (n-C12:0), encoded by WP_017052440.1.
- 1,2-Diacyl-sn-glycerol (didodecanoyl, n-C12:0) + ATP -> ADP + H+ + 1,2-didodecanoyl-sn-glycerol 3-phosphate in the cytosol. Diacylglycerol kinase (n-C12:0), encoded by WP_017051898.1 or WP_017052185.1.
- Dodecanoly-phosphate (n-C12:0) + H2O -> Dodecanoate (n-C12:0) + 2 H+ + Phosphate in the cytosol. Acylphosphatase (C12:0), encoded by WP_017053324.1.
- 2-Acyl-sn-glycero-3-phosphoethanolamine (n-C12:0) + ATP + Dodecanoate (n-C12:0) -> AMP + Phosphatidylethanolamine (didodecanoyl, n-C12:0) + Diphosphate in the cytosol. 2-acyl-glycerophospho-ethanolamine acyltransferase (n-C12:0), encoded by WP_017051290.1.
- 2-Acyl-sn-glycero-3-phosphoglycerol (n-C12:0) + ATP + Dodecanoate (n-C12:0) -> AMP + Phosphatidylglycerol (didodecanoyl, n-C12:0) + Diphosphate in the cytosol. 2-acyl-glycerophospho-glycerol acyltransferase (n-C12:0), encoded by WP_017051290.1.
- H+ + Myristoyl-ACP (n-C14:0ACP) + Phosphate -> Acyl carrier protein + Tetradecanoyl-phosphate (n-C14:0) in the cytosol. Acyl-(acyl carrier protein):phosphate acyltransferase (C14:0), encoded by WP_017051313.1 and WP_017051317.1.
- Glycerol 3-phosphate + Tetradecanoyl-phosphate (n-C14:0) -> 1-tetradecanoyl-sn-glycerol 3-phosphate + H+ + Phosphate in the cytosol. Acyl-phosphate:glycerol-3-phosphate acyltransferase (C14:0), encoded by WP_017051118.1.
- 1-tetradecanoyl-sn-glycerol 3-phosphate + Myristoyl-ACP (n-C14:0ACP) -> Acyl carrier protein + 1,2-ditetradecanoyl-sn-glycerol 3-phosphate in the cytosol. 1-tetradecanoyl-sn-glycerol 3-phosphate O-acyltransferase (n-C14:0) (EC 2.3.1.51), encoded by WP_017052148.1.
- CTP + H+ + 1,2-ditetradecanoyl-sn-glycerol 3-phosphate -> CDP-1,2-ditetradecanoylglycerol + Diphosphate in the cytosol. CDP-diacylglycerol synthetase (n-C14:0) (EC 2.7.7.41), encoded by WP_017053980.1.
- CDP-1,2-ditetradecanoylglycerol + Glycerol 3-phosphate -> CMP + H+ + Phosphatidylglycerophosphate (ditetradecanoyl, n-C14:0) in the cytosol. Phosphatidylglycerol synthase (n-C14:0), encoded by WP_017052024.1.
- H2O + Phosphatidylglycerophosphate (ditetradecanoyl, n-C14:0) -> Phosphatidylglycerol (ditetradecanoyl, n-C14:0) + Phosphate in the cytosol. Phosphatidylglycerol phosphate phosphatase (n-C14:0), encoded by WP_017051716.1 or WP_017052440.1.
- CDP-1,2-ditetradecanoylglycerol + L-Serine -> CMP + H+ + Phosphatidylserine (ditetradecanoyl, n-C14:0) in the cytosol. Phosphatidylserine syntase (n-C14:0), encoded by WP_017051019.1.
- H+ + Phosphatidylserine (ditetradecanoyl, n-C14:0) -> CO2 + Phosphatidylethanolamine (ditetradecanoyl, n-C14:0) in the cytosol. Phosphatidylserine decarboxylase (n-C14:0), encoded by WP_017053392.1.
- H2O + 1,2-ditetradecanoyl-sn-glycerol 3-phosphate -> 1,2-Diacyl-sn-glycerol (ditetradecanoyl, n-C14:0) + Phosphate in the cytosol. Phosphatidate phosphatase (n-C14:0), encoded by WP_017052440.1.
- 1,2-Diacyl-sn-glycerol (ditetradecanoyl, n-C14:0) + ATP -> ADP + H+ + 1,2-ditetradecanoyl-sn-glycerol 3-phosphate in the cytosol. Diacylglycerol kinase (n-C14:0), encoded by WP_017051898.1 or WP_017052185.1.
- H2O + Tetradecanoyl-phosphate (n-C14:0) -> 2 H+ + Phosphate + Tetradecanoate (n-C14:0) in the cytosol. Acylphosphatase (C14:0), encoded by WP_017053324.1.
- 2-Acyl-sn-glycero-3-phosphoethanolamine (n-C14:0) + ATP + Tetradecanoate (n-C14:0) -> AMP + Phosphatidylethanolamine (ditetradecanoyl, n-C14:0) + Diphosphate in the cytosol. 2-acyl-glycerophospho-ethanolamine acyltransferase (n-C14:0), encoded by WP_017051290.1.
- 2-Acyl-sn-glycero-3-phosphoglycerol (n-C14:0) + ATP + Tetradecanoate (n-C14:0) -> AMP + Phosphatidylglycerol (ditetradecanoyl, n-C14:0) + Diphosphate in the cytosol. 2-acyl-glycerophospho-glycerol acyltransferase (n-C14:0), encoded by WP_017051290.1.
- H+ + Phosphate + Cis-tetradec-7-enoyl-[acyl-carrier protein] (n-C14:1) -> Acyl carrier protein + Tetradecanoyl-phosphate (n-C14:1) in the cytosol. Acyl-(acyl carrier protein):phosphate acyltransferase (C14:1), encoded by WP_017051313.1 and WP_017051317.1.
- Glycerol 3-phosphate + Tetradecanoyl-phosphate (n-C14:1) -> 1-tetradec-7-enoyl-sn-glycerol 3-phosphate + H+ + Phosphate in the cytosol. Acyl-phosphate:glycerol-3-phosphate acyltransferase (C14:1), encoded by WP_017051118.1.
- 1-tetradec-7-enoyl-sn-glycerol 3-phosphate + Cis-tetradec-7-enoyl-[acyl-carrier protein] (n-C14:1) -> Acyl carrier protein + 1,2-ditetradec-7-enoyl-sn-glycerol 3-phosphate in the cytosol. 1-tetradec-7-enoyl-sn-glycerol 3-phosphate O-acyltransferase (n-C14:1) (EC 2.3.1.51), encoded by WP_017052148.1.
- CTP + H+ + 1,2-ditetradec-7-enoyl-sn-glycerol 3-phosphate -> CDP-1,2-ditetradec-7-enoylglycerol + Diphosphate in the cytosol. CDP-diacylglycerol synthetase (n-C14:1) (EC 2.7.7.41), encoded by WP_017053980.1.
- CDP-1,2-ditetradec-7-enoylglycerol + Glycerol 3-phosphate -> CMP + H+ + Phosphatidylglycerophosphate (ditetradec-7-enoyl, n-C14:1) in the cytosol. Phosphatidylglycerol synthase (n-C14:1), encoded by WP_017052024.1.
- H2O + Phosphatidylglycerophosphate (ditetradec-7-enoyl, n-C14:1) -> Phosphatidylglycerol (ditetradec-7-enoyl, n-C14:1) + Phosphate in the cytosol. Phosphatidylglycerol phosphate phosphatase (n-C14:1), encoded by WP_017051716.1 or WP_017052440.1.
- CDP-1,2-ditetradec-7-enoylglycerol + L-Serine -> CMP + H+ + Phosphatidylserine (ditetradec-7-enoyl, n-C14:1) in the cytosol. Phosphatidylserine syntase (n-C14:1), encoded by WP_017051019.1.
- H+ + Phosphatidylserine (ditetradec-7-enoyl, n-C14:1) -> CO2 + Phosphatidylethanolamine (ditetradec-7-enoyl, n-C14:1) in the cytosol. Phosphatidylserine decarboxylase (n-C14:1), encoded by WP_017053392.1.
- H2O + 1,2-ditetradec-7-enoyl-sn-glycerol 3-phosphate -> 1,2-Diacyl-sn-glycerol (ditetradec-7-enoyl, n-C14:1) + Phosphate in the cytosol. Phosphatidate phosphatase (n-C14:1), encoded by WP_017052440.1.
- 1,2-Diacyl-sn-glycerol (ditetradec-7-enoyl, n-C14:1) + ATP -> ADP + H+ + 1,2-ditetradec-7-enoyl-sn-glycerol 3-phosphate in the cytosol. Diacylglycerol kinase (n-C14:1), encoded by WP_017051898.1 or WP_017052185.1.
- H2O + Tetradecanoyl-phosphate (n-C14:1) -> 2 H+ + Phosphate + Tetradecenoate (n-C14:1) in the cytosol. Acylphosphatase (C14:1), encoded by WP_017053324.1.
- 2-Acyl-sn-glycero-3-phosphoethanolamine (n-C14:1) + ATP + Tetradecenoate (n-C14:1) -> AMP + Phosphatidylethanolamine (ditetradec-7-enoyl, n-C14:1) + Diphosphate in the cytosol. 2-acyl-glycerophospho-ethanolamine acyltransferase (n-C14:1), encoded by WP_017051290.1.
- 2-Acyl-sn-glycero-3-phosphoglycerol (n-C14:1) + ATP + Tetradecenoate (n-C14:1) -> AMP + Phosphatidylglycerol (ditetradec-7-enoyl, n-C14:1) + Diphosphate in the cytosol. 2-acyl-glycerophospho-glycerol acyltransferase (n-C14:1), encoded by WP_017051290.1.
- H+ + Palmitoyl-ACP (n-C16:0ACP) + Phosphate -> Acyl carrier protein + Hexadecanoyl-phosphate (n-C16:0) in the cytosol. Acyl-(acyl carrier protein):phosphate acyltransferase (C16:0), encoded by WP_017051313.1 and WP_017051317.1.
- Glycerol 3-phosphate + Hexadecanoyl-phosphate (n-C16:0) -> 1-hexadecanoyl-sn-glycerol 3-phosphate + H+ + Phosphate in the cytosol. Acyl-phosphate:glycerol-3-phosphate acyltransferase (C16:0), encoded by WP_017051118.1.
- 1-hexadecanoyl-sn-glycerol 3-phosphate + Palmitoyl-ACP (n-C16:0ACP) -> Acyl carrier protein + 1,2-dihexadecanoyl-sn-glycerol 3-phosphate in the cytosol. 1-hexadecanoyl-sn-glycerol 3-phosphate O-acyltransferase (n-C16:0) (EC 2.3.1.51), encoded by WP_017052148.1.
- CTP + H+ + 1,2-dihexadecanoyl-sn-glycerol 3-phosphate -> CDP-1,2-dihexadecanoylglycerol + Diphosphate in the cytosol. CDP-diacylglycerol synthetase (n-C16:0) (EC 2.7.7.41), encoded by WP_017053980.1.
- CDP-1,2-dihexadecanoylglycerol + Glycerol 3-phosphate -> CMP + H+ + Phosphatidylglycerophosphate (dihexadecanoyl, n-C16:0) in the cytosol. Phosphatidylglycerol synthase (n-C16:0) (EC 2.7.8.5), encoded by WP_017052024.1.
- H2O + Phosphatidylglycerophosphate (dihexadecanoyl, n-C16:0) -> Phosphatidylglycerol (dihexadecanoyl, n-C16:0) + Phosphate in the cytosol. Phosphatidylglycerol phosphate phosphatase (n-C16:0) (EC 3.1.3.27), encoded by WP_017051716.1 or WP_017052440.1.
- CDP-1,2-dihexadecanoylglycerol + L-Serine -> CMP + H+ + Phosphatidylserine (dihexadecanoyl, n-C16:0) in the cytosol. Phosphatidylserine syntase (n-C16:0) (EC 2.7.8.8), encoded by WP_017051019.1.
- H+ + Phosphatidylserine (dihexadecanoyl, n-C16:0) -> CO2 + Phosphatidylethanolamine (dihexadecanoyl, n-C16:0) in the cytosol. Phosphatidylserine decarboxylase (n-C16:0) (EC 4.1.1.65), encoded by WP_017053392.1.
- H2O + 1,2-dihexadecanoyl-sn-glycerol 3-phosphate -> 1,2-Diacyl-sn-glycerol (dihexadecanoyl, n-C16:0) + Phosphate in the cytosol. Phosphatidate phosphatase (n-C16:0) (EC 3.1.3.4), encoded by WP_017052440.1.
- 1,2-Diacyl-sn-glycerol (dihexadecanoyl, n-C16:0) + ATP -> ADP + H+ + 1,2-dihexadecanoyl-sn-glycerol 3-phosphate in the cytosol. Diacylglycerol kinase (n-C16:0) (EC 2.7.1.107), encoded by WP_017051898.1 or WP_017052185.1.
- H2O + Hexadecanoyl-phosphate (n-C16:0) -> 2 H+ + Hexadecanoate (n-C16:0) + Phosphate in the cytosol. Acylphosphatase (C16:0), encoded by WP_017053324.1.
- 2-Acyl-sn-glycero-3-phosphoethanolamine (n-C16:0) + ATP + Hexadecanoate (n-C16:0) -> AMP + Phosphatidylethanolamine (dihexadecanoyl, n-C16:0) + Diphosphate in the cytosol. 2-acyl-glycerophospho-ethanolamine acyltransferase (n-C16:0) (EC 2.3.1.40), encoded by WP_017051290.1.
- 2-Acyl-sn-glycero-3-phosphoglycerol (n-C16:0) + ATP + Hexadecanoate (n-C16:0) -> AMP + Phosphatidylglycerol (dihexadecanoyl, n-C16:0) + Diphosphate in the cytosol. 2-acyl-glycerophospho-glycerol acyltransferase (n-C16:0), encoded by WP_017051290.1.
- H+ + Cis-hexadec-9-enoyl-[acyl-carrier protein] (n-C16:1) + Phosphate -> Acyl carrier protein + Hexadecanoyl-phosphate (n-C16:1) in the cytosol. Acyl-(acyl carrier protein):phosphate acyltransferase (C16:1), encoded by WP_017051313.1 and WP_017051317.1.
- Glycerol 3-phosphate + Hexadecanoyl-phosphate (n-C16:1) -> 1-hexadec-9-enoyl-sn-glycerol 3-phosphate + H+ + Phosphate in the cytosol. Acyl-phosphate:glycerol-3-phosphate acyltransferase (C16:1), encoded by WP_017051118.1.
- 1-hexadec-9-enoyl-sn-glycerol 3-phosphate + Cis-hexadec-9-enoyl-[acyl-carrier protein] (n-C16:1) -> Acyl carrier protein + 1,2-dihexadec-9-enoyl-sn-glycerol 3-phosphate in the cytosol. 1-hexadec-7-enoyl-sn-glycerol 3-phosphate O-acyltransferase (n-C16:1) (EC 2.3.1.51), encoded by WP_017052148.1.
- CTP + H+ + 1,2-dihexadec-9-enoyl-sn-glycerol 3-phosphate -> CDP-1,2-dihexadec-9-enoylglycerol + Diphosphate in the cytosol. CDP-diacylglycerol synthetase (n-C16:1) (EC 2.7.7.41), encoded by WP_017053980.1.
- CDP-1,2-dihexadec-9-enoylglycerol + Glycerol 3-phosphate -> CMP + H+ + Phosphatidylglycerophosphate (dihexadec-9-enoyl, n-C16:1) in the cytosol. Phosphatidylglycerol synthase (n-C16:1) (EC 2.7.8.5), encoded by WP_017052024.1.
- H2O + Phosphatidylglycerophosphate (dihexadec-9-enoyl, n-C16:1) -> Phosphatidylglycerol (dihexadec-9-enoyl, n-C16:1) + Phosphate in the cytosol. Phosphatidylglycerol phosphate phosphatase (n-C16:1) (EC 3.1.3.27), encoded by WP_017051716.1 or WP_017052440.1.
- CDP-1,2-dihexadec-9-enoylglycerol + L-Serine -> CMP + H+ + Phosphatidylserine (dihexadec-9-enoyl, n-C16:1) in the cytosol. Phosphatidylserine syntase (n-C16:1) (EC 2.7.8.8), encoded by WP_017051019.1.
- H+ + Phosphatidylserine (dihexadec-9-enoyl, n-C16:1) -> CO2 + Phosphatidylethanolamine (dihexadec-9enoyl, n-C16:1) in the cytosol. Phosphatidylserine decarboxylase (n-C16:1) (EC 4.1.1.65), encoded by WP_017053392.1.
- H2O + 1,2-dihexadec-9-enoyl-sn-glycerol 3-phosphate -> 1,2-Diacyl-sn-glycerol (dihexadec-9-enoyl, n-C16:1) + Phosphate in the cytosol. Phosphatidate phosphatase (n-C16:1), encoded by WP_017052440.1.
- 1,2-Diacyl-sn-glycerol (dihexadec-9-enoyl, n-C16:1) + ATP -> ADP + H+ + 1,2-dihexadec-9-enoyl-sn-glycerol 3-phosphate in the cytosol. Diacylglycerol kinase (n-C16:1), encoded by WP_017051898.1 or WP_017052185.1.
- H2O + Hexadecanoyl-phosphate (n-C16:1) -> 2 H+ + Hexadecenoate (n-C16:1) + Phosphate in the cytosol. Acylphosphatase (C16:1), encoded by WP_017053324.1.
- 2-Acyl-sn-glycero-3-phosphoethanolamine (n-C16:1) + ATP + Hexadecenoate (n-C16:1) -> AMP + Phosphatidylethanolamine (dihexadec-9enoyl, n-C16:1) + Diphosphate in the cytosol. 2-acyl-glycerophospho-ethanolamine acyltransferase (n-C16:1), encoded by WP_017051290.1.
- 2-Acyl-sn-glycero-3-phosphoglycerol (n-C16:1) + ATP + Hexadecenoate (n-C16:1) -> AMP + Phosphatidylglycerol (dihexadec-9-enoyl, n-C16:1) + Diphosphate in the cytosol. 2-acyl-glycerophospho-glycerol acyltransferase (n-C16:1), encoded by WP_017051290.1.
- H+ + Octadecanoyl-ACP (n-C18:0ACP) + Phosphate -> Acyl carrier protein + Octadecanoyl-phosphate (n-C18:0) in the cytosol. Acyl-(acyl carrier protein):phosphate acyltransferase (C18:0), encoded by WP_017051313.1 and WP_017051317.1.
- Glycerol 3-phosphate + Octadecanoyl-phosphate (n-C18:0) -> 1-octadecanoyl-sn-glycerol 3-phosphate + H+ + Phosphate in the cytosol. Acyl-phosphate:glycerol-3-phosphate acyltransferase (C18:0), encoded by WP_017051118.1.
- 1-octadecanoyl-sn-glycerol 3-phosphate + Octadecanoyl-ACP (n-C18:0ACP) -> Acyl carrier protein + 1,2-dioctadecanoyl-sn-glycerol 3-phosphate in the cytosol. 1-octadecanoyl-sn-glycerol 3-phosphate O-acyltransferase (n-C18:0) (EC 2.3.1.51), encoded by WP_017052148.1.
- CTP + H+ + 1,2-dioctadecanoyl-sn-glycerol 3-phosphate -> CDP-1,2-dioctadecanoylglycerol + Diphosphate in the cytosol. CDP-diacylglycerol synthetase (n-C18:0) (EC 2.7.7.41), encoded by WP_017053980.1.
- CDP-1,2-dioctadecanoylglycerol + Glycerol 3-phosphate -> CMP + H+ + Phosphatidylglycerophosphate (dioctadecanoyl, n-C18:0) in the cytosol. Phosphatidylglycerol synthase (n-C18:0) (EC 2.7.8.5), encoded by WP_017052024.1.
- H2O + Phosphatidylglycerophosphate (dioctadecanoyl, n-C18:0) -> Phosphatidylglycerol (dioctadecanoyl, n-C18:0) + Phosphate in the cytosol. Phosphatidylglycerol phosphate phosphatase (n-C18:0) (EC 3.1.3.27), encoded by WP_017051716.1 or WP_017052440.1.
- CDP-1,2-dioctadecanoylglycerol + L-Serine -> CMP + H+ + Phosphatidylserine (dioctadecanoyl, n-C18:0) in the cytosol. Phosphatidylserine syntase (n-C18:0) (EC 2.7.8.8), encoded by WP_017051019.1.
- H+ + Phosphatidylserine (dioctadecanoyl, n-C18:0) -> CO2 + Phosphatidylethanolamine (dioctadecanoyl, n-C18:0) in the cytosol. Phosphatidylserine decarboxylase (n-C18:0) (EC 4.1.1.65), encoded by WP_017053392.1.
- H2O + 1,2-dioctadecanoyl-sn-glycerol 3-phosphate -> 1,2-Diacyl-sn-glycerol (dioctadecanoyl, n-C18:0) + Phosphate in the cytosol. Phosphatidate phosphatase (n-C18:0), encoded by WP_017052440.1.
- 1,2-Diacyl-sn-glycerol (dioctadecanoyl, n-C18:0) + ATP -> ADP + H+ + 1,2-dioctadecanoyl-sn-glycerol 3-phosphate in the cytosol. Diacylglycerol kinase (n-C18:0), encoded by WP_017051898.1 or WP_017052185.1.
- H2O + Octadecanoyl-phosphate (n-C18:0) -> 2 H+ + Octadecanoate (n-C18:0) + Phosphate in the cytosol. Acylphosphatase (C18:0), encoded by WP_017053324.1.
- 2-Acyl-sn-glycero-3-phosphoethanolamine (n-C18:0) + ATP + Octadecanoate (n-C18:0) -> AMP + Phosphatidylethanolamine (dioctadecanoyl, n-C18:0) + Diphosphate in the cytosol. 2-acyl-glycerophospho-ethanolamine acyltransferase (n-C18:0) (EC 2.3.1.40), encoded by WP_017051290.1.
- 2-Acyl-sn-glycero-3-phosphoglycerol (n-C18:0) + ATP + Octadecanoate (n-C18:0) -> AMP + Phosphatidylglycerol (dioctadecanoyl, n-C18:0) + Diphosphate in the cytosol. 2-acyl-glycerophospho-glycerol acyltransferase (n-C18:0), encoded by WP_017051290.1.
- H+ + Cis-octadec-11-enoyl-[acyl-carrier protein] (n-C18:1) + Phosphate -> Acyl carrier protein + Octadecanoyl-phosphate (n-C18:1) in the cytosol. Acyl-(acyl carrier protein):phosphate acyltransferase (C18:1), encoded by WP_017051313.1 and WP_017051317.1.
- Glycerol 3-phosphate + Octadecanoyl-phosphate (n-C18:1) -> 1-octadec-11-enoyl-sn-glycerol 3-phosphate + H+ + Phosphate in the cytosol. Acyl-phosphate:glycerol-3-phosphate acyltransferase (C18:1), encoded by WP_017051118.1.
- 1-octadec-11-enoyl-sn-glycerol 3-phosphate + Cis-octadec-11-enoyl-[acyl-carrier protein] (n-C18:1) -> Acyl carrier protein + 1,2-dioctadec-11-enoyl-sn-glycerol 3-phosphate in the cytosol. 1-octadec-7-enoyl-sn-glycerol 3-phosphate O-acyltransferase (n-C18:1) (EC 2.3.1.51), encoded by WP_017052148.1.
- CTP + H+ + 1,2-dioctadec-11-enoyl-sn-glycerol 3-phosphate -> CDP-1,2-dioctadec-11-enoylglycerol + Diphosphate in the cytosol. CDP-diacylglycerol synthetase (n-C18:1) (EC 2.7.7.41), encoded by WP_017053980.1.
- CDP-1,2-dioctadec-11-enoylglycerol + Glycerol 3-phosphate -> CMP + H+ + Phosphatidylglycerophosphate (dioctadec-11-enoyl, n-C18:1) in the cytosol. Phosphatidylglycerol synthase (n-C18:1) (EC 2.7.8.5), encoded by WP_017052024.1.
- H2O + Phosphatidylglycerophosphate (dioctadec-11-enoyl, n-C18:1) -> Phosphatidylglycerol (dioctadec-11-enoyl, n-C18:1) + Phosphate in the cytosol. Phosphatidylglycerol phosphate phosphatase (n-C18:1) (EC 3.1.3.27), encoded by WP_017051716.1 or WP_017052440.1.
- CDP-1,2-dioctadec-11-enoylglycerol + L-Serine -> CMP + H+ + Phosphatidylserine (dioctadec-11-enoyl, n-C18:1) in the cytosol. Phosphatidylserine syntase (n-C18:1) (EC 2.7.8.8), encoded by WP_017051019.1.
- H+ + Phosphatidylserine (dioctadec-11-enoyl, n-C18:1) -> CO2 + Phosphatidylethanolamine (dioctadec-11-enoyl, n-C18:1) in the cytosol. Phosphatidylserine decarboxylase (n-C18:1) (EC 4.1.1.65), encoded by WP_017053392.1.
- H2O + 1,2-dioctadec-11-enoyl-sn-glycerol 3-phosphate -> 1,2-Diacyl-sn-glycerol (dioctadec-11-enoyl, n-C18:1) + Phosphate in the cytosol. Phosphatidate phosphatase (n-C18:1), encoded by WP_017052440.1.
- 1,2-Diacyl-sn-glycerol (dioctadec-11-enoyl, n-C18:1) + ATP -> ADP + H+ + 1,2-dioctadec-11-enoyl-sn-glycerol 3-phosphate in the cytosol. Diacylglycerol kinase (n-C18:1), encoded by WP_017051898.1 or WP_017052185.1.
- H2O + Octadecanoyl-phosphate (n-C18:1) -> 2 H+ + Octadecenoate (n-C18:1) + Phosphate in the cytosol. Acylphosphatase (C18:1), encoded by WP_017053324.1.
- 2-Acyl-sn-glycero-3-phosphoethanolamine (n-C18:1) + ATP + Octadecenoate (n-C18:1) -> AMP + Phosphatidylethanolamine (dioctadec-11-enoyl, n-C18:1) + Diphosphate in the cytosol. 2-acyl-glycerophospho-ethanolamine acyltransferase (n-C18:1), encoded by WP_017051290.1.
- 2-Acyl-sn-glycero-3-phosphoglycerol (n-C18:1) + ATP + Octadecenoate (n-C18:1) -> AMP + Phosphatidylglycerol (dioctadec-11-enoyl, n-C18:1) + Diphosphate in the cytosol. 2-acyl-glycerophospho-glycerol acyltransferase (n-C18:1), encoded by WP_017051290.1.
- Dihydroxyacetone phosphate + H+ + Nicotinamide adenine dinucleotide phosphate - reduced -> Glycerol 3-phosphate + Nicotinamide adenine dinucleotide phosphate in the cytosol. Glycerol-3-phosphate dehydrogenase (NADP) (EC 1.1.1.94), encoded by WP_084654928.1.
- Dodecanoyl-ACP (n-C12:0ACP) + Glycerol 3-phosphate -> 1-dodecanoyl-sn-glycerol 3-phosphate + Acyl carrier protein in the cytosol. Glycerol-3-phosphate acyltransferase (C12:0) (EC 2.3.1.15), encoded by WP_017051812.1 or (WP_017051317.1 and WP_017051812.1).
- Glycerol 3-phosphate + Myristoyl-ACP (n-C14:0ACP) -> 1-tetradecanoyl-sn-glycerol 3-phosphate + Acyl carrier protein in the cytosol. Glycerol-3-phosphate acyltransferase (C14:0) (EC 2.3.1.15), encoded by WP_017051812.1 or (WP_017051317.1 and WP_017051812.1).
- Glycerol 3-phosphate + Cis-tetradec-7-enoyl-[acyl-carrier protein] (n-C14:1) -> 1-tetradec-7-enoyl-sn-glycerol 3-phosphate + Acyl carrier protein in the cytosol. Glycerol-3-phosphate acyltransferase (C14:1) (EC 2.3.1.15), encoded by WP_017051812.1 or (WP_017051317.1 and WP_017051812.1).
- Glycerol 3-phosphate + Palmitoyl-ACP (n-C16:0ACP) -> 1-hexadecanoyl-sn-glycerol 3-phosphate + Acyl carrier protein in the cytosol. Glycerol-3-phosphate acyltransferase (C16:0) (EC 2.3.1.15), encoded by WP_017051812.1 or (WP_017051317.1 and WP_017051812.1).
- Glycerol 3-phosphate + Cis-hexadec-9-enoyl-[acyl-carrier protein] (n-C16:1) -> 1-hexadec-9-enoyl-sn-glycerol 3-phosphate + Acyl carrier protein in the cytosol. Glycerol-3-phosphate acyltransferase (C16:1) (EC 2.3.1.15), encoded by WP_017051812.1 or (WP_017051317.1 and WP_017051812.1).
- Glycerol 3-phosphate + Octadecanoyl-ACP (n-C18:0ACP) -> 1-octadecanoyl-sn-glycerol 3-phosphate + Acyl carrier protein in the cytosol. Glycerol-3-phosphate acyltransferase (C18:0) (EC 2.3.1.15), encoded by WP_017051812.1 or (WP_017051317.1 and WP_017051812.1).
- Glycerol 3-phosphate + Cis-octadec-11-enoyl-[acyl-carrier protein] (n-C18:1) -> 1-octadec-11-enoyl-sn-glycerol 3-phosphate + Acyl carrier protein in the cytosol. Glycerol-3-phosphate acyltransferase (C18:1) (EC 2.3.1.15), encoded by WP_017051812.1 or (WP_017051317.1 and WP_017051812.1).
- Sn-Glycero-3-phosphocholine + H2O -> Choline + Glycerol 3-phosphate + H+ in the cytosol. Glycerophosphodiester phosphodiesterase (Glycerophosphocholine) (EC 3.1.4.46), encoded by WP_017051610.1 or WP_017052316.1.
- Glycerophosphoserine + H2O -> Glycerol 3-phosphate + H+ + L-Serine in the cytosol. Glycerophosphodiester phosphodiesterase (Glycerophosphoserine) (EC 3.1.4.46), encoded by WP_017051610.1.
- Sn-Glycero-3-phospho-1-inositol + H2O -> Glycerol 3-phosphate + H+ + Myo-Inositol in the cytosol. Glycerophosphodiester phosphodiesterase (Glycerophosphoinositol) (EC 3.1.4.44), encoded by WP_017051610.1.
- 2-dodecanoyl-sn-glycerol 3-phosphate + H2O -> Dodecanoate (n-C12:0) + Glycerol 3-phosphate + 2 H+ in the cytosol. Lysophospholipase L2 (2-acylglycerophosphotidate, n-C12:0) (EC 3.1.1.5), encoded by WP_017052872.1.
- 2-tetradecanoyl-sn-glycerol 3-phosphate + H2O -> Glycerol 3-phosphate + 2 H+ + Tetradecanoate (n-C14:0) in the cytosol. Lysophospholipase L2 (2-acylglycerophosphotidate, n-C14:0) (EC 3.1.1.5), encoded by WP_017052872.1.
- 2-tetradec-7-enoyl-sn-glycerol 3-phosphate + H2O -> Glycerol 3-phosphate + 2 H+ + Tetradecenoate (n-C14:1) in the cytosol. Lysophospholipase L2 (2-acylglycerophosphotidate, n-C14:1) (EC 3.1.1.5), encoded by WP_017052872.1.
- 2-hexadecanoyl-sn-glycerol 3-phosphate + H2O -> Glycerol 3-phosphate + 2 H+ + Hexadecanoate (n-C16:0) in the cytosol. Lysophospholipase L2 (2-acylglycerophosphotidate, n-C16:0) (EC 3.1.1.5), encoded by WP_017052872.1.
- 2-hexadec-9-enoyl-sn-glycerol 3-phosphate + H2O -> Glycerol 3-phosphate + 2 H+ + Hexadecenoate (n-C16:1) in the cytosol. Lysophospholipase L2 (2-acylglycerophosphotidate, n-C16:1), encoded by WP_017052872.1.
- 2-octadecanoyl-sn-glycerol 3-phosphate + H2O -> Glycerol 3-phosphate + 2 H+ + Octadecanoate (n-C18:0) in the cytosol. Lysophospholipase L2 (2-acylglycerophosphotidate, n-C18:0) (EC 3.1.1.5), encoded by WP_017052872.1.